A KEGG organism pathway
Organism: Vibrio neptunius (Prokaryotes > Bacteria > other Gammaproteobacteria > Vibrio)
Derived from the reference map by orthology, which does not show that the pathway is active here.
Only part of this genome's gene assignments is listed here. (part 2 of 2)

[Further reactions]
  Acetaldehyde <=> Acetate. Acetaldehyde + NADP+ + H2O <=> Acetate + NADPH + H+ (R00711, EC 1.2.1.-). Catalysed by aldehyde dehydrogenase: KW548_23095.
  Glycolate <=> Glyoxylate. Glycolate + NAD+ <=> Glyoxylate + NADH + H+ (R00717, EC 1.1.1.29). Catalysed by glycerate dehydrogenase: KW548_16395.
  Fumarate + Acetoacetate <=> 4-Fumarylacetoacetate. Acetoacetate + Fumarate <=> 4-Fumarylacetoacetate + H2O (R01364, EC 3.7.1.2). Catalysed by fumarylacetoacetate (FAA) hydrolase: KW548_11340.
  (S)-Malate <=> Glyoxylate. (S)-Malate + CoA <=> Acetyl-CoA + H2O + Glyoxylate (R00472, EC 2.3.3.9). Catalysed by malate synthase: aceB (KW548_20290).
  Pyruvate <=> Phosphoenolpyruvate. ATP + Pyruvate <=> ADP + Phosphoenolpyruvate (R00200, EC 2.7.1.40). Catalysed by pyruvate kinase: pykF (KW548_04090).
  Phosphonoacetaldehyde <=> Acetaldehyde. Phosphonoacetaldehyde + H2O <=> Acetaldehyde + Orthophosphate (R00747, EC 3.11.1.1). Catalysed by phosphonoacetaldehyde hydrolase: KW548_17385.
  Pyruvate <=> Acetyl-CoA. Pyruvate + CoA + NAD+ <=> Acetyl-CoA + CO2 + NADH + H+ (R00209, EC 1.2.1.104). Catalysed by pyruvate dehydrogenase E1 component: aceE (KW548_04400); dihydrolipoyl dehydrogenase: KW548_03050, lpdA (KW548_04410); pyruvate dehydrogenase E2 component (dihydrolipoyllysine-residue acetyltransferase): aceF (KW548_04405).
  Pyruvate <=> Acetyl-CoA. Acetyl-CoA + Formate <=> CoA + Pyruvate (R00212, EC 2.3.1.54). Catalysed by formate C-acetyltransferase: pflB (KW548_12750).
  Succinate semialdehyde <=> Succinate. Succinate semialdehyde + NAD+ + H2O <=> Succinate + NADH + H+ (R00713, EC 1.2.1.16). Catalysed by succinate-semialdehyde dehydrogenase / glutarate-semialdehyde dehydrogenase: KW548_18720.
  Succinate semialdehyde <=> Succinate. Succinate semialdehyde + NADP+ + H2O <=> Succinate + NADPH + H+ (R00714, EC 1.2.1.16, 1.2.1.79). Catalysed by succinate-semialdehyde dehydrogenase / glutarate-semialdehyde dehydrogenase: KW548_18720.
  L-Glutamate <=> L-Glutamine. 2 L-Glutamate + NADP+ <=> L-Glutamine + 2-Oxoglutarate + NADPH + H+ (R00114, EC 1.4.1.13). Catalysed by glutamate synthase (NADPH) large chain: gltB; glutamate synthase (NADPH) small chain: KW548_04785, KW548_04795.
  L-Glutamate <=> 2-Oxoglutarate. L-Glutamate + NAD+ + H2O <=> 2-Oxoglutarate + Ammonia + NADH + H+ (R00243, EC 1.4.1.2). Catalysed by glutamate dehydrogenase: KW548_10695.
  2-Oxoglutarate <=> Succinyl-CoA. 2-Oxoglutarate + CoA + NAD+ <=> Succinyl-CoA + CO2 + NADH + H+ (R08549, EC 1.2.1.105). Catalysed by dihydrolipoyl dehydrogenase: KW548_03050, lpdA; 2-oxoglutarate dehydrogenase E2 component (dihydrolipoamide succinyltransferase): odhB (KW548_14650).
  L-Glutamate <=> L-Glutamyl-tRNA(Glu). tRNA(Glu) + L-Glutamate + ATP <=> L-Glutamyl-tRNA(Glu) + Diphosphate + AMP (R05578, EC 6.1.1.17). Catalysed by glutamyl-tRNA synthetase: gltX (KW548_05900).
  L-Glutamyl-tRNA(Glu) <=> (S)-4-Amino-5-oxopentanoate. L-Glutamyl-tRNA(Glu) + NADPH + H+ <=> (S)-4-Amino-5-oxopentanoate + tRNA(Glu) + NADP+ (R04109, EC 1.2.1.70). Catalysed by glutamyl-tRNA reductase: hemA (KW548_06390).
  (S)-4-Amino-5-oxopentanoate <=> 5-Aminolevulinate. 5-Aminolevulinate <=> (S)-4-Amino-5-oxopentanoate (R02272, EC 5.4.3.8). Catalysed by glutamate-1-semialdehyde 2,1-aminomutase: hemL (KW548_04595).
  5-Aminolevulinate <=> Porphobilinogen. 2 5-Aminolevulinate <=> Porphobilinogen + 2 H2O (R00036, EC 4.2.1.24). Catalysed by porphobilinogen synthase: hemB (KW548_02340).
  Porphobilinogen <=> Hydroxymethylbilane. 4 Porphobilinogen + H2O <=> Hydroxymethylbilane + 4 Ammonia (R00084, EC 2.5.1.61). Catalysed by hydroxymethylbilane synthase: hemC (KW548_02685).
  Hydroxymethylbilane <=> Uroporphyrinogen III. Hydroxymethylbilane <=> Uroporphyrinogen III + H2O (R03165, EC 4.2.1.75). Catalysed by uroporphyrinogen-III synthase: KW548_02680.
  Uroporphyrinogen III <=> Precorrin 2. 2 S-Adenosyl-L-methionine + Uroporphyrinogen III <=> 2 S-Adenosyl-L-homocysteine + Precorrin 2 (R03194, EC 2.1.1.107). Catalysed by uroporphyrin-III C-methyltransferase: cobA (KW548_03635); uroporphyrin-III C-methyltransferase: KW548_02675.
  3-Phospho-D-glycerate <=> 3-Phosphonooxypyruvate. 3-Phospho-D-glycerate + NAD+ <=> 3-Phosphonooxypyruvate + NADH + H+ (R01513, EC 1.1.1.95). Catalysed by D-3-phosphoglycerate dehydrogenase / 2-oxoglutarate reductase: serA (KW548_16075), KW548_18225.
  Glycerone phosphate <=> Methylglyoxal. Glycerone phosphate <=> Methylglyoxal + Orthophosphate (R01016, EC 4.2.3.3). Catalysed by methylglyoxal synthase: KW548_24435.
  D-Ribose 5-phosphate <=> 5-Phospho-alpha-D-ribose 1-diphosphate. ATP + D-Ribose 5-phosphate <=> AMP + 5-Phospho-alpha-D-ribose 1-diphosphate (R01049, EC 2.7.6.1). Catalysed by ribose-phosphate pyrophosphokinase: KW548_06375.
  N6-Hydroxy-L-lysine <=> N6-Acetyl-N6-hydroxy-L-lysine. Acetyl-CoA + N6-Hydroxy-L-lysine <=> CoA + N6-Acetyl-N6-hydroxy-L-lysine (R03168, EC 2.3.1.102). Catalysed by acetyl CoA:N6-hydroxylysine acetyl transferase: KW548_09710.
  L-Serine <=> O-Acetyl-L-serine. L-Serine + Acetyl-CoA <=> O-Acetyl-L-serine + CoA (R00586, EC 2.3.1.30). Catalysed by serine O-acetyltransferase: cysE (KW548_00865), KW548_18890.
  Hydrogen sulfide + O-Acetyl-L-serine <=> Acetate + L-Cysteine. O-Acetyl-L-serine + Hydrogen sulfide <=> L-Cysteine + Acetate (R00897, EC 2.5.1.47). Catalysed by cysteine synthase: cysK (KW548_05765), cysK (KW548_11735).
  L-Serine <=> 5,10-Methylenetetrahydromethanopterin. L-Serine + 5,6,7,8-Tetrahydromethanopterin <=> 5,10-Methylenetetrahydromethanopterin + Glycine + H2O (R09099, EC 2.1.2.1). Catalysed by glycine hydroxymethyltransferase: KW548_05640, KW548_22385.
  2-Phospho-D-glycerate <=> 3-Phospho-D-glycerate (R01518, EC 5.4.2.12). Catalysed by 2,3-bisphosphoglycerate-independent phosphoglycerate mutase: gpmM (KW548_00645).
  alpha-D-Glucose 6-phosphate <=> beta-D-Fructose 6-phosphate (R02740, EC 5.3.1.9). Catalysed by glucose-6-phosphate isomerase: pgi.
  Homogentisate <=> 4-Maleylacetoacetate. Homogentisate + Oxygen <=> 4-Maleylacetoacetate (R02519, EC 1.13.11.5). Catalysed by homogentisate 1,2-dioxygenase: KW548_11345.
  4-Maleylacetoacetate <=> 4-Fumarylacetoacetate (R03181, EC 5.2.1.2). Catalysed by maleylacetoacetate isomerase: maiA (KW548_11335).
  4-Hydroxybenzoate <=> Phenol. 4-Hydroxybenzoate <=> Phenol + CO2 (R01238, EC 4.1.1.61). Catalysed by flavin prenyltransferase: KW548_00330.
  S-(Hydroxymethyl)glutathione <=> S-Formylglutathione. S-(Hydroxymethyl)glutathione + NAD+ <=> S-Formylglutathione + NADH + H+ (R06983, EC 1.1.1.284). Catalysed by S-(hydroxymethyl)glutathione dehydrogenase / alcohol dehydrogenase: KW548_23005.
  S-Formylglutathione <=> Formate. S-Formylglutathione + H2O <=> Formate + Glutathione (R00527, EC 3.1.2.12). Catalysed by S-formylglutathione hydrolase: fghA (KW548_23000).
  L-Aspartate 4-semialdehyde <=> (2S,4S)-4-Hydroxy-2,3,4,5-tetrahydrodipicolinate. L-Aspartate 4-semialdehyde + Pyruvate <=> (2S,4S)-4-Hydroxy-2,3,4,5-tetrahydrodipicolinate + H2O (R10147, EC 4.3.3.7). Catalysed by 4-hydroxy-tetrahydrodipicolinate synthase: dapA (KW548_06485).
  3-Hydroxypimeloyl-CoA <=> 3-Oxopimeloyl-CoA. 3-Hydroxypimeloyl-CoA + NAD+ <=> 3-Oxopimeloyl-CoA + NADH + H+ (R05305, EC 1.1.1.35). Catalysed by 3-hydroxyacyl-CoA dehydrogenase / enoyl-CoA hydratase / 3-hydroxybutyryl-CoA epimerase: fadJ; 3-hydroxyacyl-CoA dehydrogenase / enoyl-CoA hydratase / 3-hydroxybutyryl-CoA epimerase / enoyl-CoA isomerase: fadB.
  3-Oxopimeloyl-CoA <=> Glutaryl-CoA. 3-Oxopimeloyl-CoA + CoA <=> Glutaryl-CoA + Acetyl-CoA (R05586, EC 2.3.1.16). Catalysed by acetyl-CoA acyltransferase: fadA, fadI.
  Xanthine <=> Urate. Xanthine + NAD+ + H2O <=> Urate + NADH + H+ (R02103, EC 1.17.1.4). Catalysed by xanthine dehydrogenase small subunit: xdhA (KW548_20085); xanthine dehydrogenase large subunit: xdhB (KW548_20090).
  5-Hydroxyisourate <=> 5-Hydroxy-2-oxo-4-ureido-2,5-dihydro-1H-imidazole-5-carboxylate. 5-Hydroxyisourate + H2O <=> 5-Hydroxy-2-oxo-4-ureido-2,5-dihydro-1H-imidazole-5-carboxylate (R06601, EC 3.5.2.17). Catalysed by 5-hydroxyisourate hydrolase: uraH (KW548_20150).
  (S)-Allantoin <=> Allantoate. (S)-Allantoin + H2O <=> Allantoate (R02425, EC 3.5.2.5). Catalysed by allantoinase: puuE (KW548_20145).
  Allantoate <=> (S)-Ureidoglycolate + Urea. Allantoate + H2O <=> (S)-Ureidoglycolate + Urea (R02422, EC 3.5.3.4). Catalysed by allantoicase: alc (KW548_20135).
  Ammonia <=> L-Glutamine. ATP + L-Glutamate + Ammonia <=> ADP + Orthophosphate + L-Glutamine (R00253, EC 6.3.1.2). Catalysed by glutamine synthetase: glnA (KW548_01655).
  O-Succinyl-L-homoserine + Hydrogen sulfide <=> L-Homocysteine + Succinate (R01288, EC 2.5.1.48). Catalysed by cystathionine gamma-synthase: KW548_00990.
  Thiosulfate <=> Sulfite. Thiosulfate + Cyanide ion <=> Sulfite + Thiocyanate (R01931, EC 2.8.1.1). Catalysed by thiosulfate/3-mercaptopyruvate sulfurtransferase: KW548_24565; thiosulfate sulfurtransferase: glpE (KW548_02850).
  Carbamoyl phosphate <=> Ammonia + CO2. ATP + Ammonia + HCO3- <=> ADP + Carbamoyl phosphate + H2O (R00150, EC 2.7.2.2). Catalysed by carbamate kinase: arcC (KW548_03260).
  D-Glucose 1-phosphate <=> UDP-glucose. UTP + D-Glucose 1-phosphate <=> Diphosphate + UDP-glucose (R00289, EC 2.7.7.9). Catalysed by UTP--glucose-1-phosphate uridylyltransferase: galU (KW548_00280).
  UDP-glucose <=> UDP-glucuronate. UDP-glucose + H2O + 2 NAD+ <=> UDP-glucuronate + 2 NADH + 2 H+ (R00286, EC 1.1.1.22). Catalysed by UDPglucose 6-dehydrogenase: KW548_18130.
  O-Phospho-L-serine <=> L-Serine. O-Phospho-L-serine + H2O <=> L-Serine + Orthophosphate (R00582, EC 3.1.3.3). Catalysed by phosphoserine phosphatase: serB (KW548_05130).
  (R)-Lactate <=> Pyruvate. (R)-Lactate + NAD+ <=> Pyruvate + NADH + H+ (R00704, EC 1.1.1.28). Catalysed by D-lactate dehydrogenase (quinone): dld (KW548_08785); D-lactate dehydrogenase: KW548_23445.
  Ethanol <=> Acetaldehyde. Ethanol + NAD+ <=> Acetaldehyde + NADH + H+ (R00754, EC 1.1.1.1). Catalysed by S-(hydroxymethyl)glutathione dehydrogenase / alcohol dehydrogenase: KW548_23005; acetaldehyde dehydrogenase / alcohol dehydrogenase: adhE; alcohol dehydrogenase: yiaY (KW548_17420).
  D-Fructose 1-phosphate <=> Glycerone phosphate. D-Fructose 1-phosphate <=> Glycerone phosphate + D-Glyceraldehyde (R02568, EC 4.1.2.13). Catalysed by fructose-bisphosphate aldolase, class II: fbaA.
  D-Glucose 1-phosphate <=> alpha-D-Glucose 6-phosphate (R00959, EC 5.4.2.2). Catalysed by phosphoglucomutase: pgm (KW548_14695).
  Butanal <=> Butanoyl-CoA. Butanal + CoA + NAD+ <=> Butanoyl-CoA + NADH + H+ (R01172, EC 1.2.1.10). Catalysed by acetaldehyde dehydrogenase / alcohol dehydrogenase: adhE.
  Butanoyl-CoA <=> Crotonoyl-CoA. Butanoyl-CoA + NAD+ <=> Crotonoyl-CoA + NADH + H+ (R01171, EC 1.3.1.44). Catalysed by enoyl-[acyl-carrier protein] reductase / trans-2-enoyl-CoA reductase (NAD+): KW548_08145.
  Pyridoxamine <=> Pyridoxal. Pyridoxamine + H2O + Oxygen <=> Pyridoxal + Ammonia + Hydrogen peroxide (R01710, EC 1.4.3.5). Catalysed by pyridoxamine 5'-phosphate oxidase: pdxH (KW548_19700).
  Pyridoxine <=> Pyridoxal. Pyridoxine + Oxygen <=> Pyridoxal + Hydrogen peroxide (R01711, EC 1.4.3.5). Catalysed by pyridoxamine 5'-phosphate oxidase: pdxH.
  L-Homoserine <=> O-Phospho-L-homoserine. ATP + L-Homoserine <=> ADP + O-Phospho-L-homoserine (R01771, EC 2.7.1.39). Catalysed by homoserine kinase: thrB (KW548_15835).
  O-Phospho-L-homoserine <=> L-Threonine. O-Phospho-L-homoserine + H2O <=> L-Threonine + Orthophosphate (R01466, EC 4.2.3.1). Catalysed by threonine synthase: thrC (KW548_15830).
  L-Threonine <=> Glycine. L-Threonine <=> Glycine + Acetaldehyde (R00751, EC 4.1.2.48). Catalysed by threonine aldolase: ltaE (KW548_17275).
  L-Homoserine <=> L-Aspartate 4-semialdehyde. L-Homoserine + NAD+ <=> L-Aspartate 4-semialdehyde + NADH + H+ (R01773, EC 1.1.1.3). Catalysed by bifunctional aspartokinase / homoserine dehydrogenase 1: thrA.
  L-Homoserine <=> L-Aspartate 4-semialdehyde. L-Homoserine + NADP+ <=> L-Aspartate 4-semialdehyde + NADPH + H+ (R01775, EC 1.1.1.3). Catalysed by bifunctional aspartokinase / homoserine dehydrogenase 1: thrA.
  L-Homoserine <=> O-Succinyl-L-homoserine. Succinyl-CoA + L-Homoserine <=> CoA + O-Succinyl-L-homoserine (R01777, EC 2.3.1.46). Catalysed by homoserine O-succinyltransferase/O-acetyltransferase: metA (KW548_11060).
  Trimethylamine N-oxide <=> Trimethylamine. Trimethylamine + 2 Ferricytochrome c + H2O <=> Trimethylamine N-oxide + 2 Ferrocytochrome c + 2 H+ (R02560, EC 1.7.2.3). Catalysed by trimethylamine-N-oxide reductase (cytochrome c): torA (KW548_07600).
  N-Succinyl-LL-2,6-diaminoheptanedioate <=> LL-2,6-Diaminoheptanedioate. N-Succinyl-LL-2,6-diaminoheptanedioate + H2O <=> Succinate + LL-2,6-Diaminoheptanedioate (R02734, EC 3.5.1.18). Catalysed by succinyl-diaminopimelate desuccinylase: dapE (KW548_14505).
  LL-2,6-Diaminoheptanedioate <=> meso-2,6-Diaminoheptanedioate (R02735, EC 5.1.1.7). Catalysed by diaminopimelate epimerase: dapF (KW548_02710).
  meso-2,6-Diaminoheptanedioate <=> L-Lysine. meso-2,6-Diaminoheptanedioate <=> L-Lysine + CO2 (R00451, EC 4.1.1.20). Catalysed by diaminopimelate decarboxylase: lysA (KW548_02705).
  D-Fructose <=> D-Fructose 1-phosphate. Protein N(pi)-phospho-L-histidine + D-Fructose <=> Protein histidine + D-Fructose 1-phosphate (R03232, EC 2.7.1.202). Catalysed by fructose PTS system EIIB component: KW548_15360.
  3-Hydroxy-3-(4-methylpent-3-en-1-yl)glutaryl-CoA <=> 7-Methyl-3-oxo-6-octenoyl-CoA. 3-Hydroxy-3-(4-methylpent-3-en-1-yl)glutaryl-CoA <=> 7-Methyl-3-oxo-6-octenoyl-CoA + Acetate (R08090, EC 4.1.3.4). Catalysed by hydroxymethylglutaryl-CoA lyase: KW548_16785.
  7-Methyl-3-oxo-6-octenoyl-CoA <=> 5-Methylhex-4-enoyl-CoA + Acetyl-CoA. 7-Methyl-3-oxo-6-octenoyl-CoA + CoA <=> 5-Methylhex-4-enoyl-CoA + Acetyl-CoA (R08091, EC 2.3.1.16). Catalysed by acetyl-CoA acyltransferase: fadA, fadI.
  (2E)-5-Methylhexa-2,4-dienoyl-CoA <=> 3-Hydroxy-5-methylhex-4-enoyl-CoA. (2E)-5-Methylhexa-2,4-dienoyl-CoA + H2O <=> 3-Hydroxy-5-methylhex-4-enoyl-CoA (R08093, EC 4.2.1.17). Catalysed by 3-hydroxyacyl-CoA dehydrogenase / enoyl-CoA hydratase / 3-hydroxybutyryl-CoA epimerase: fadJ; 3-hydroxyacyl-CoA dehydrogenase / enoyl-CoA hydratase / 3-hydroxybutyryl-CoA epimerase / enoyl-CoA isomerase: fadB.
  3-Hydroxy-5-methylhex-4-enoyl-CoA <=> 5-Methyl-3-oxo-4-hexenoyl-CoA. 3-Hydroxy-5-methylhex-4-enoyl-CoA + NAD+ <=> 5-Methyl-3-oxo-4-hexenoyl-CoA + NADH + H+ (R08094, EC 1.1.1.35). Catalysed by 3-hydroxyacyl-CoA dehydrogenase / enoyl-CoA hydratase / 3-hydroxybutyryl-CoA epimerase: fadJ; 3-hydroxyacyl-CoA dehydrogenase / enoyl-CoA hydratase / 3-hydroxybutyryl-CoA epimerase / enoyl-CoA isomerase: fadB.
  5-Methyl-3-oxo-4-hexenoyl-CoA <=> 3-Methylcrotonyl-CoA. 5-Methyl-3-oxo-4-hexenoyl-CoA + CoA <=> 3-Methylcrotonyl-CoA + Acetyl-CoA (R08095, EC 2.3.1.16). Catalysed by acetyl-CoA acyltransferase: fadA, fadI.
  O-Phospho-L-serine <=> 3-Phosphonooxypyruvate. O-Phospho-L-serine + 2-Oxoglutarate <=> 3-Phosphonooxypyruvate + L-Glutamate (R04173, EC 2.6.1.52). Catalysed by phosphoserine aminotransferase: serC (KW548_12650).
  2,3,4,5-Tetrahydrodipicolinate <=> (2S,4S)-4-Hydroxy-2,3,4,5-tetrahydrodipicolinate. 2,3,4,5-Tetrahydrodipicolinate + NAD+ + H2O <=> (2S,4S)-4-Hydroxy-2,3,4,5-tetrahydrodipicolinate + NADH + H+ (R04198, EC 1.17.1.8). Catalysed by 4-hydroxy-tetrahydrodipicolinate reductase: dapB (KW548_05030).
  2,3,4,5-Tetrahydrodipicolinate <=> (2S,4S)-4-Hydroxy-2,3,4,5-tetrahydrodipicolinate. 2,3,4,5-Tetrahydrodipicolinate + NADP+ + H2O <=> (2S,4S)-4-Hydroxy-2,3,4,5-tetrahydrodipicolinate + NADPH + H+ (R04199, EC 1.17.1.8). Catalysed by 4-hydroxy-tetrahydrodipicolinate reductase: dapB.
  2,3,4,5-Tetrahydrodipicolinate <=> N-Succinyl-2-L-amino-6-oxoheptanedioate. Succinyl-CoA + 2,3,4,5-Tetrahydrodipicolinate + H2O <=> CoA + N-Succinyl-2-L-amino-6-oxoheptanedioate (R04365, EC 2.3.1.117). Catalysed by 2,3,4,5-tetrahydropyridine-2,6-dicarboxylate N-succinyltransferase: dapD (KW548_15350).
  N-Succinyl-LL-2,6-diaminoheptanedioate <=> N-Succinyl-2-L-amino-6-oxoheptanedioate. N-Succinyl-LL-2,6-diaminoheptanedioate + 2-Oxoglutarate <=> N-Succinyl-2-L-amino-6-oxoheptanedioate + L-Glutamate (R04475, EC 2.6.1.17). Catalysed by acetylornithine/N-succinyldiaminopimelate aminotransferase: KW548_03370; N-succinyldiaminopimelate aminotransferase: KW548_21375.
  trans-3-Chloro-2-propene-1-ol <=> trans-3-Chloroallyl aldehyde. trans-3-Chloro-2-propene-1-ol + NAD+ <=> trans-3-Chloroallyl aldehyde + NADH + H+ (R05233, EC 1.1.1.1). Catalysed by S-(hydroxymethyl)glutathione dehydrogenase / alcohol dehydrogenase: KW548_23005; acetaldehyde dehydrogenase / alcohol dehydrogenase: adhE; alcohol dehydrogenase: yiaY.
  cis-3-Chloro-2-propene-1-ol <=> cis-3-Chloroallyl aldehyde. cis-3-Chloro-2-propene-1-ol + NAD+ <=> cis-3-Chloroallyl aldehyde + NADH + H+ (R05234, EC 1.1.1.1). Catalysed by S-(hydroxymethyl)glutathione dehydrogenase / alcohol dehydrogenase: KW548_23005; acetaldehyde dehydrogenase / alcohol dehydrogenase: adhE; alcohol dehydrogenase: yiaY.
  Benzoylacetyl-CoA <=> Benzoyl-CoA. Benzoylacetyl-CoA + CoA <=> Benzoyl-CoA + Acetyl-CoA (R05506, EC 2.3.1.16). Catalysed by acetyl-CoA acyltransferase: fadA, fadI.
  1-Hydroxymethylnaphthalene <=> 1-Naphthaldehyde. 1-Hydroxymethylnaphthalene + NAD+ <=> 1-Naphthaldehyde + NADH + H+ (R06917, EC 1.1.1.1). Catalysed by S-(hydroxymethyl)glutathione dehydrogenase / alcohol dehydrogenase: KW548_23005; acetaldehyde dehydrogenase / alcohol dehydrogenase: adhE; alcohol dehydrogenase: yiaY.
  (2-Naphthyl)methanol <=> 2-Naphthaldehyde. (2-Naphthyl)methanol + NAD+ <=> 2-Naphthaldehyde + NADH + H+ (R06927, EC 1.1.1.1). Catalysed by S-(hydroxymethyl)glutathione dehydrogenase / alcohol dehydrogenase: KW548_23005; acetaldehyde dehydrogenase / alcohol dehydrogenase: adhE; alcohol dehydrogenase: yiaY.
  3,24-Dioxocholest-4-en-26-oyl-CoA <=> 3-Oxochol-4-en-24-oyl-CoA. 3,24-Dioxocholest-4-en-26-oyl-CoA + CoA <=> 3-Oxochol-4-en-24-oyl-CoA + Propanoyl-CoA (R13467, EC 2.3.1.16). Catalysed by acetyl-CoA acyltransferase: fadA, fadI.
  3,22-Dioxochol-4-en-24-oyl-CoA <=> 3-Oxopregnene-20-carboxyl-CoA. 3,22-Dioxochol-4-en-24-oyl-CoA + CoA <=> 3-Oxopregnene-20-carboxyl-CoA + Acetyl-CoA (R13471, EC 2.3.1.16). Catalysed by acetyl-CoA acyltransferase: fadA, fadI.
  3-[(3aS,4S,5R,7aS)-5-Hydroxy-7a-methyl-1-oxooctahydro-1H-inden-4-yl]-3-oxopropanoyl-CoA <=> (3aS,4S,5R,7aS)-5-Hydroxy-7a-methyl-1-oxooctahydro-1H-indene-4-carboxyl-CoA + Acetyl-CoA. 3-[(3aS,4S,5R,7aS)-5-Hydroxy-7a-methyl-1-oxooctahydro-1H-inden-4-yl]-3-oxopropanoyl-CoA + CoA <=> (3aS,4S,5R,7aS)-5-Hydroxy-7a-methyl-1-oxooctahydro-1H-indene-4-carboxyl-CoA + Acetyl-CoA (R13479, EC 2.3.1.16). Catalysed by acetyl-CoA acyltransferase: fadA, fadI.
  9-Carboxy-6-methyl-3,7-dioxononanoyl-CoA <=> 7-Carboxy-4-methyl-5-oxoheptanoyl-CoA. 9-Carboxy-6-methyl-3,7-dioxononanoyl-CoA + CoA <=> 7-Carboxy-4-methyl-5-oxoheptanoyl-CoA + Acetyl-CoA (R13483, EC 2.3.1.16). Catalysed by acetyl-CoA acyltransferase: fadA, fadI.

[Other genes on the map]
  torC (KW548_07595): trimethylamine-N-oxide reductase (cytochrome c), cytochrome c-type subunit TorC [K03532]
  torD (KW548_07460): TorA specific chaperone [K03533]
  fdx (KW548_15450): ferredoxin, 2Fe-2S [K04755]

Name of this pathway: Microbial metabolism in diverse environments - Vibrio neptunius
KEGG pathway vnp01120

[Modules complete in this genome]
  Pentose phosphate pathway (Pentose phosphate cycle) (M00004)
  Pentose phosphate pathway, oxidative phase, glucose-6P => ribulose-5P (M00006)
  Pentose phosphate pathway, non-oxidative phase, fructose-6P => ribose-5P (M00007)
  Phosphate acetyltransferase-acetate kinase pathway, acetyl-CoA => acetate (M00579)
